Gut microbiome atlas model msp_0237: genome-scale metabolic model of Roseburia sp. CAG:182 (metagenomic species pangenome msp_0237)
An automatically built model of a metagenomic species pangenome from the Human Gut Microbiome Atlas. It has no gene rules.

The model has 1595 reactions, 1583 metabolites and 0 genes. Metabolites by compartment: cytosol 1431, boundary 151, extracellularC 1.
The model file names no subsystems; reactions are grouped by the subsystem or pathway that their identifiers have in BiGG, VMH, KEGG or MetaCyc, so a group may be only a fragment of its pathway.

Subsystems (reactions, genes):
- Reactions with no subsystem: 425, 0
- Transport: 162, 0
- Exchange and demand reactions: 141, 0
- Purine metabolism: 65, 0
- Pyrimidine metabolism: 47, 0
- Porphyrin and chlorophyll metabolism: 43, 0
- Fatty acid biosynthesis: 36, 0
- Cysteine and methionine metabolism: 26, 0
- Arginine and proline metabolism: 25, 0
- Galactose metabolism: 22, 0
- Amino sugar and nucleotide sugar metabolism: 21, 0
- Starch and sucrose metabolism: 21, 0
- Glycolysis / Gluconeogenesis: 19, 0
- Nicotinate and nicotinamide metabolism: 19, 0
- Glycine, serine and threonine metabolism: 19, 0
- Phenylalanine, tyrosine and tryptophan biosynthesis: 18, 0
- Aminoacyl-tRNA biosynthesis: 18, 0
- Alanine, aspartate and glutamate metabolism: 16, 0
- Pentose phosphate pathway: 16, 0
- Terpenoid backbone biosynthesis: 16, 0
- Lysine biosynthesis: 14, 0
- Ubiquinone and other terpenoid-quinone biosynthesis: 14, 0
- One carbon pool by folate: 14, 0
- Glycerolipid metabolism: 13, 0
- Fructose and mannose metabolism: 13, 0
- Valine, leucine and isoleucine biosynthesis: 13, 0
- Pantothenate and CoA biosynthesis: 12, 0
- Pentose and glucuronate interconversions: 12, 0
- Primary bile acid biosynthesis: 12, 0
- Glycerophospholipid metabolism: 11, 0
- Riboflavin metabolism: 10, 0
- Phenylalanine metabolism: 10, 0
- Thiamine metabolism: 10, 0
- Histidine metabolism: 10, 0
- Butanoate metabolism: 10, 0
- Drug metabolism - other enzymes: 10, 0
- Pyruvate metabolism: 9, 0
- Citrate cycle (TCA cycle): 9, 0
- Propanoate metabolism: 8, 0
- Methane metabolism: 8, 0
- Peptidoglycan biosynthesis: 8, 0
- Vitamin B6 metabolism: 7, 0
- Glyoxylate and dicarboxylate metabolism: 7, 0
- Fatty Acid Degradation: 6, 0
- Streptomycin biosynthesis: 6, 0
- Sulfur metabolism: 6, 0
- Sphingolipid metabolism: 6, 0
- Selenocompound metabolism: 6, 0
- Biosynthesis of unsaturated fatty acids: 6, 0
- alpha-Linolenic acid metabolism: 6, 0
- Benzoate degradation: 5, 0
- Nitrogen metabolism: 5, 0
- Valine, leucine and isoleucine degradation: 5, 0
- Steroid hormone biosynthesis: 5, 0
- Glutathione metabolism: 4, 0
- Tryptophan metabolism: 4, 0
- Aminobenzoate degradation: 4, 0
- Lipopolysaccharide biosynthesis: 4, 0
- D-Glutamine and D-glutamate metabolism: 3, 0
- Folate biosynthesis: 3, 0
- Carbon fixation in photosynthetic organisms: 3, 0
- Inositol phosphate metabolism: 3, 0
- D-Arginine and D-ornithine metabolism: 3, 0
- Chloroalkane and chloroalkene degradation: 3, 0
- Ascorbate and aldarate metabolism: 3, 0
- Nitrotoluene degradation: 3, 0
- Taurine and hypotaurine metabolism: 2, 0
- D-Alanine metabolism: 2, 0
- Synthesis and degradation of ketone bodies: 2, 0
- Lysine degradation: 2, 0
- Biotin metabolism: 2, 0
- Fatty acid elongation: 2, 0
- L-idonate degradation: 2, 0
- Cyanoamino acid metabolism: 2, 0
- Tyrosine metabolism: 2, 0
- enterobacterial common antigen biosynthesis: 2, 0
- Phenylpropanoid biosynthesis: 2, 0
- Atrazine degradation: 2, 0
- Butirosin and neomycin biosynthesis: 2, 0
- Naphthalene degradation: 2, 0
- adenosylcobalamin biosynthesis II (aerobic): 2, 0
- Penicillin and cephalosporin biosynthesis: 2, 0
- (aminomethyl)phosphonate degradation: 1, 0
- superoxide radicals degradation: 1, 0
- glucose and glucose-1-phosphate degradation: 1, 0
- S-methyl-5-thio-alpha-D-ribose 1-phosphate degradation II: 1, 0
- succinoglycan biosynthesis: 1, 0
- sedoheptulose bisphosphate bypass: 1, 0
- L-lysine biosynthesis I: 1, 0
- C5-Branched dibasic acid metabolism: 1, 0
- beta-Alanine metabolism: 1, 0
- Polyketide sugar unit biosynthesis: 1, 0
- methylglyoxal degradation VI: 1, 0
- superpathway of seleno-compound metabolism: 1, 0
- Caprolactam degradation: 1, 0
- lactose degradation II: 1, 0
- Chlorocyclohexane and chlorobenzene degradation: 1, 0
- Styrene degradation: 1, 0
- poly(ribitol phosphate) wall teichoic acid biosynthesis I (B. subtilis): 1, 0
- acetyl-CoA fermentation to butanoate II: 1, 0
- Isoflavonoid biosynthesis: 1, 0
- Biosynthesis of ansamycins: 1, 0
- Metabolism of xenobiotics by cytochrome P450: 1, 0
- colanic acid building blocks biosynthesis: 1, 0
- oxalate degradation II: 1, 0
- superpathway of L-arginine and L-ornithine degradation: 1, 0
- N-Glycan biosynthesis: 1, 0
- S-adenosyl-L-methionine cycle I: 1, 0
- Ether lipid metabolism: 1, 0
- Glycosphingolipid biosynthesis - ganglio series: 1, 0
- UREA CYCLE: 1, 0
- vancomycin resistance I: 1, 0
- superpathway of fatty acid biosynthesis II (plant): 1, 0
- superpathway of branched chain amino acid biosynthesis: 1, 0
- spermine and spermidine degradation I: 1, 0
- superpathway of phospholipid biosynthesis I (bacteria): 1, 0
- Geraniol degradation: 1, 0
- Lipoic acid metabolism: 1, 0
- Phosphonate and phosphinate metabolism: 1, 0
- sulfide oxidation III (persulfide dioxygenase): 1, 0
- ketogluconate metabolism: 1, 0
- Limonene and pinene degradation: 1, 0
- ATP biosynthesis: 1, 0
- L-leucine degradation I: 1, 0

Biomass reaction Biomass_Bacteria: 54.613 H2O + 59.98 ATP + 0.001787 NAD + 4.5e-05 NADH + 0.000335 NADPH + 0.000112 NADP + 0.000168 CoA + 0.01128 NH3 + 0.000223 FAD + 0.000223 Pyridoxal phosphate + 0.000223 S-Adenosyl-L-methionine + 0.000279 Acetyl-CoA + 0.2557 L-Glutamate + 0.000223 Heme + 0.003008 Mn2+ + 0.5953 Glycine + 0.003008 Zn2+ + 0.4991 L-Alanine + 0.2091 GTP + 0.3334 L-Lysine + 0.2342 L-Aspartate + 0.000223 GSH + 0.00376 Sulfate + 0.2874 L-Arginine + 0.1298 CTP + 0.2557 L-Glutamine + 0.2097 L-Serine + 0.000223 TPP + 0.003008 Cu2+ + 0.1493 L-Methionine + 0.1401 UTP + 0.004512 Ca2+ + 0.05523 L-Tryptophan + 0.18 L-Phenylalanine + 0.134 L-Tyrosine + 3.1e-05 Malonyl-CoA + 9.8e-05 Succinyl-CoA + 0.08899 L-Cysteine + 0.000223 Tetrahydrofolate + 0.004512 Cl- + 0.4378 L-Leucine + 0.02481 dATP + 0.03327 Putrescine + 0.0921 L-Histidine + 0.000223 5-10-Methylenetetrahydrofolate + 0.2148 L-Proline + 0.2342 L-Asparagine + 0.003008 Co2+ + 0.4119 L-Valine + 0.2465 L-Threonine + 0.000223 10-Formyltetrahydrofolate + 0.000223 Chorismate + 0.000223 Riboflavin + 0.02561 dGTP + 0.007519 Mg + 0.006744 Spermidine + 0.2823 L-Isoleucine + 0.000223 5-Methyltetrahydrofolate + 0.02561 dCTP + 0.02481 TTP + 0.000223 Siroheme + 5.5e-05 Bactoprenyl diphosphate + 0.006767 Fe2+ + 0.006767 fe3 + 0.001345 two linked disacharide tripeptide murein units (uncrosslinked, middle of chain) + 0.000605 two disacharide linked murein units, tripeptide crosslinked tetrapeptide (A2pm->D-ala) (middle of chain) + 0.005381 two linked disacharide tetrapeptide murein units (uncrosslinked, middle of chain) + 0.005448 two disacharide linked murein units, tetrapeptide corsslinked tetrapeptide (A2pm->D-ala) (middle of chain) + 0.000673 three disacharide linked murein units (tetrapeptide crosslinked tetrapeptide (A2pm->D-ala) & tetrapeptide corsslinked tetrapeptide (A2pm->D-ala)) (middle of chain) => 59.81 ADP + 58.8062 Phosphate + 0.7498 PPi + 59.81 H+ + Biomass